A KEGG organism pathway
Organism: Geobacter pickeringii (Prokaryotes > Bacteria > Thermodesulfobacteriota > Geobacter)
Projected from a reference pathway through KEGG orthologs, so not all of it need apply to this organism.

Reaction sequence 1 (genes listed for only part of it):
1. Benzoyl-CoA => Cyclohexa-1,5-diene-1-carbonyl-CoA. Reaction R02451 or R10961. No gene is listed for this step.
2. Cyclohexa-1,5-diene-1-carbonyl-CoA => 6-Hydroxycyclohex-1-ene-1-carbonyl-CoA. Cyclohexa-1,5-diene-1-carbonyl-CoA + H2O <=> 6-Hydroxycyclohex-1-ene-1-carbonyl-CoA (R05597, EC 4.2.1.100). Catalysed by cyclohexa-1,5-dienecarbonyl-CoA hydratase: GPICK_09515.
3. 6-Hydroxycyclohex-1-ene-1-carbonyl-CoA => 6-Oxocyclohex-1-ene-1-carbonyl-CoA. 6-Hydroxycyclohex-1-ene-1-carbonyl-CoA + NAD+ <=> 6-Oxocyclohex-1-ene-1-carbonyl-CoA + NADH + H+ (R05581, EC 1.1.1.368). Catalysed by 6-hydroxycyclohex-1-ene-1-carbonyl-CoA dehydrogenase: GPICK_09520.
4. 6-Oxocyclohex-1-ene-1-carbonyl-CoA => 3-Hydroxypimeloyl-CoA. 6-Oxocyclohex-1-ene-1-carbonyl-CoA + 2 H2O <=> 3-Hydroxypimeloyl-CoA (R05594, EC 3.7.1.21). Catalysed by 6-oxocyclohex-1-ene-carbonyl-CoA hydrolase: GPICK_09460.

Further reactions:
2-Hydroxymuconate <=> gamma-Oxalocrotonate (R03966, EC 5.3.2.6). Catalysed by 4-oxalocrotonate tautomerase: GPICK_14000.
2-Hydroxy-5-methyl-cis,cis-muconate <=> 2-Oxo-5-methyl-cis-muconate (R05389, EC 5.3.2.6). Catalysed by 4-oxalocrotonate tautomerase: GPICK_14000.
Phenol => 4-Hydroxybenzoate. 4-Hydroxybenzoate <=> Phenol + CO2 (R01238, EC 4.1.1.61). Catalysed by flavin prenyltransferase: GPICK_15525.
1-Hydroxymethylnaphthalene => 1-Naphthaldehyde. 1-Hydroxymethylnaphthalene + NAD+ <=> 1-Naphthaldehyde + NADH + H+ (R06917, EC 1.1.1.1). Catalysed by alcohol dehydrogenase: GPICK_04565.
(2-Naphthyl)methanol => 2-Naphthaldehyde. (2-Naphthyl)methanol + NAD+ <=> 2-Naphthaldehyde + NADH + H+ (R06927, EC 1.1.1.1). Catalysed by alcohol dehydrogenase: GPICK_04565.

The pathway described above: Degradation of aromatic compounds - Geobacter pickeringii
KEGG pathway gpi01220
Class: Pathway map
